One subsystem of EMBL GEMs Muricauda lutaonensis CC HSB 11, a genome-scale metabolic model of Muricauda lutaonensis CC HSB 11: 9 reactions and 11 genes.
The model file names no subsystems; reactions are grouped by the subsystem or pathway that their identifiers have in BiGG, VMH, KEGG or MetaCyc, so a group may be only a fragment of its pathway.

1. D-serine dehydrogenase
   NADP+ + D-Serine <-> 2-Aminomalonate semialdehyde + H+ + NADPH  (cytosol)
   Genes: WP_045801576.1

2. L-serine dehydrogenase, EC 1.1.1.276
   NADP+ + L-Serine <-> 2-Aminomalonate semialdehyde + H+ + NADPH  (cytosol)
   Genes: WP_045801576.1

3. Glycine hydroxymethyltransferase, reversible, EC 2.1.2.1
   L-Serine + 5,6,7,8-Tetrahydrofolate <-> Glycine + H2O + 5,10-Methylenetetrahydrofolate  (cytosol)
   Genes: WP_045803065.1

4. Glycine C-acetyltransferase, EC 2.3.1.37
   Acetyl-CoA + Glycine <-> L-2-Amino-3-oxobutanoate + CoA  (cytosol)
   Genes: WP_045801506.1 or WP_045801603.1 or WP_045802778.1

5. Glycerate kinase, EC 2.7.1.31
   ATP + (R)-Glycerate -> D-Glycerate 2-phosphate + ADP + H+  (cytosol)
   Genes: WP_045800587.1

6. Phosphoglycerate dehydrogenase, EC 1.1.1.95
   3-Phospho-D-glycerate + NAD+ -> 3-Phosphohydroxypyruvate + H+ + NADH  (cytosol)
   Genes: WP_045800603.1 or WP_045801963.1 or WP_045802834.1

7. Phosphoserine transaminase, EC 2.6.1.52
   3-Phosphohydroxypyruvate + L-Glutamate -> 2-Oxoglutarate + O-Phospho-L-serine  (cytosol)
   Genes: WP_045802835.1

8. D-serine deaminase, EC 4.3.1.18
   D-Serine -> Ammonium + Pyruvate  (cytosol)
   Genes: WP_045803039.1

9. L-serine deaminase, EC 4.3.1.19
   L-Serine -> Ammonium + Pyruvate  (cytosol)
   Genes: WP_045803039.1

Subsystem: Glycine and Serine Metabolism